Glycerophospholipid metabolism - Mycoplasmoides pneumoniae 309
KEGG pathway mpm00564
Organism: Mycoplasmoides pneumoniae 309 (Prokaryotes > Bacteria > Mycoplasmatota > Mycoplasmoides)
The steps and any description are KEGG's general ones. This genome's genes are matched to them by orthology.
Class: Metabolism > Lipid metabolism

## Reactions
Phosphatidate => CDP-diacylglycerol. CTP + Phosphatidate <=> Diphosphate + CDP-diacylglycerol (R01799, EC 2.7.7.41). Catalysed by phosphatidate cytidylyltransferase: cdsA (MPNA6370).
sn-Glycero-3-phosphocholine => sn-Glycerol 3-phosphate + Choline. sn-Glycero-3-phosphocholine + H2O <=> Choline + sn-Glycerol 3-phosphate (R01030, EC 3.1.4.46). Catalysed by glycerophosphoryl diester phosphodiesterase: glpQ (MPNA4200), MPNA5660.
1-Acyl-sn-glycerol 3-phosphate => Phosphatidate. Phosphatidate + CoA <=> 1-Acyl-sn-glycerol 3-phosphate + Acyl-CoA (R02241, EC 2.3.1.51). Catalysed by 1-acyl-sn-glycerol-3-phosphate acyltransferase: MPNA2990.
sn-Glycerol 3-phosphate <=> Glycerone phosphate. sn-Glycerol 3-phosphate + FAD <=> Glycerone phosphate + FADH2 (R00848, EC 1.1.5.3). Catalysed by glycerol-3-phosphate dehydrogenase: glpD (MPNA0510).
sn-Glycerol 3-phosphate => 1-Acyl-sn-glycerol 3-phosphate. Acyl phosphate + sn-Glycerol 3-phosphate <=> 1-Acyl-sn-glycerol 3-phosphate + Orthophosphate (R12241, EC 2.3.1.275). Catalysed by acyl phosphate:glycerol-3-phosphate acyltransferase: MPNA3500.
sn-Glycero-3-phosphoethanolamine => Ethanolamine + sn-Glycerol 3-phosphate. sn-Glycero-3-phosphoethanolamine + H2O <=> Ethanolamine + sn-Glycerol 3-phosphate (R01470, EC 3.1.4.46). Catalysed by glycerophosphoryl diester phosphodiesterase: glpQ, MPNA5660.
CDP-diacylglycerol => Phosphatidylglycerophosphate. CDP-diacylglycerol + sn-Glycerol 3-phosphate <=> CMP + Phosphatidylglycerophosphate (R01801, EC 2.7.8.5). Catalysed by CDP-diacylglycerol---glycerol-3-phosphate 3-phosphatidyltransferase: pgsA (MPNA2530).
